Path2Models BMID000000140646: beta-Alanine metabolism
Organism: Erwinia amylovora (strain ATCC 49946 / CCPPB 0273 / Ea273 / 27-3)
14 reactions and 15 genes.
The model assigns no subsystems; reactions are grouped by the KEGG pathway of their KEGG reaction, so a group may be only a fragment of its pathway. Arrows are two-way because the pipeline did not curate directions.

1. S-adenosylmethioninamine:spermidine 3-aminopropyltransferase, EC 2.5.1.16, 2.5.1.22
   H(+) + 5'-S-methyl-5'-thioadenosine + spermine(4+) <=> spermidine(3+) + S-adenosylmethioninaminium  (intracellular)
   Genes: EAM_0775

2. 3-Hydroxypropionyl-CoA hydro-lyase, EC 4.2.1.116, 4.2.1.17
   H2O + acryloyl-CoA(4-) <=> 3-hydroxypropanoyl-CoA(4-)  (intracellular)
   Genes: EAM_0213 or EAM_2346

3. (R)-Pantoate:beta-alanine ligase (AMP-forming), EC 6.3.2.1
   H(+) + diphosphate(3-) + AMP + (R)-pantothenate <=> beta-alanine zwitterion + ATP + (R)-pantoate  (intracellular)
   Genes: EAM_0788 or MetaCyc_GJAV_436_MONOMER or MetaCyc_GJAV_825_MONOMER

4. beta-alanine:2-oxoglutarate aminotransferase, EC 2.6.1.19, 2.6.1.55
   3-oxopropanoate + L-glutamate <=> beta-alanine zwitterion + 2-oxoglutarate  (intracellular)
   Genes: EAM_2305 or MetaCyc_GJAV_2375_MONOMER

5. L-aspartate 1-carboxy-lyase (beta-alanine-forming), EC 4.1.1.11, 4.1.1.15
   H(+) + L-aspartate(1-) <=> CO(2) + beta-alanine zwitterion  (intracellular)
   Genes: EAM_0787 or MetaCyc_GJAV_824_MONOMER

6. 3-aminopropanal:NAD+ oxidoreductase, EC 1.2.1.-, 1.2.1.19, 1.2.1.3, 1.2.1.5, 1.2.1.8
   H2O + 3-ammoniopropanal + NAD(+) <=> 2 H(+) + NADH(2-) + beta-alanine zwitterion  (intracellular)
   Genes: EAM_2048

7. L-Alanine:3-oxopropanoate aminotransferase, EC 2.6.1.18
   3-oxopropanoate + L-alanine zwitterion <=> beta-alanine zwitterion + pyruvate  (intracellular)
   Genes: EAM_2305

8. N-Carbamoyl-beta-alanine amidohydrolase, EC 3.5.1.6
   2 H(+) + H2O + N-carbamoyl-beta-alaninate <=> CO(2) + beta-alanine zwitterion + NH4(+)  (intracellular)

9. 3-Oxopropanoate:NAD+ oxidoreductase (decarboxylating, CoA-acetylating), EC 1.2.1.-, 1.2.1.18, 1.2.1.27
   CoA + 3-oxopropanoate + NAD(+) <=> NADH(2-) + CO(2) + acetyl-CoA(4-)  (intracellular)
   Genes: EAM_3309

10. 3-Oxopropanoate:NADP+ oxidoreductase (decarboxylating, CoA-acetylating), EC 1.2.1.-, 1.2.1.18
   CO(2) + acetyl-CoA(4-) + NADPH <=> CoA + 3-oxopropanoate + NADP(+)  (intracellular)
   Genes: EAM_3309 or MetaCyc_GJAV_3404_MONOMER

11. 3-hydroxypropanoate:NAD+ oxidoreductase, EC 1.1.1.59
   H(+) + NADH(2-) + 3-oxopropanoate <=> NAD(+) + 3-hydroxypropanoate  (intracellular)
   Genes: MetaCyc_GJAV_1750_MONOMER

12. 4-aminobutanal:NAD+ 1-oxidoreductase, EC 1.2.1.-, 1.2.1.19, 1.2.1.3
   H2O + 4-ammoniobutanal + NAD(+) <=> 2 H(+) + NADH(2-) + 4-aminobutanoate  (intracellular)
   Genes: EAM_2048

13. 5,6-Dihydrouracil:NADP+ oxidoreductase, EC 1.3.1.1, 1.3.1.2
   H(+) + uracil + NADPH <=> NADP(+) + 5,6-dihydrouracil  (intracellular)

14. 5,6-Dihydrouracil amidohydrolase, EC 3.5.2.2
   H2O + 5,6-dihydrouracil <=> H(+) + N-carbamoyl-beta-alaninate  (intracellular)
   Genes: MetaCyc_GJAV_921_MONOMER

Genes: EAM_2048, EAM_0775, EAM_0213, EAM_2346, EAM_3309, MetaCyc_GJAV_3404_MONOMER, EAM_2305, MetaCyc_GJAV_2375_MONOMER, EAM_0788, MetaCyc_GJAV_436_MONOMER, MetaCyc_GJAV_825_MONOMER, EAM_0787, MetaCyc_GJAV_824_MONOMER, MetaCyc_GJAV_1750_MONOMER, MetaCyc_GJAV_921_MONOMER